A KEGG organism pathway
Organism: Sulfitobacter donghicola (Prokaryotes > Bacteria > Alphaproteobacteria > Sulfitobacter) (part 6 of 6)
Genes are placed on KEGG's reference pathway by orthology. The organism may not use every step.

## Further reactions
- Glycerone <=> Glycerone phosphate. Phosphoenolpyruvate + Glycerone <=> Pyruvate + Glycerone phosphate (R01012, EC 2.7.1.121). Catalysed by phosphoenolpyruvate---glycerone phosphotransferase subunit DhaK: SD1155_06020; phosphoenolpyruvate---glycerone phosphotransferase subunit DhaL: dhaL (SD1155_06025); phosphoenolpyruvate---glycerone phosphotransferase subunit DhaM: SD1155_06030.
- 4-Aminobutyraldehyde <=> 4-Aminobutanoate. 4-Aminobutyraldehyde + NADP+ + H2O <=> 4-Aminobutanoate + NADPH + H+ (R01986, EC 1.2.1.3). Catalysed by aldehyde dehydrogenase (NAD+): SD1155_00320, SD1155_02340.
- 4-Aminobutyraldehyde <=> 4-Aminobutanoate. 4-Aminobutyraldehyde + NAD+ + H2O <=> 4-Aminobutanoate + NADH + H+ (R02549, EC 1.2.1.3). Catalysed by aldehyde dehydrogenase (NAD+): SD1155_00320, SD1155_02340.
- Putrescine <=> N-Acetylputrescine. Acetyl-CoA + Putrescine <=> CoA + N-Acetylputrescine (R01154, EC 2.3.1.57). Catalysed by diamine N-acetyltransferase: SD1155_05085.
- L-Glutamate 5-semialdehyde <=> L-Glutamate. L-Glutamate 5-semialdehyde + NAD+ + H2O <=> L-Glutamate + NADH + H+ (R00245, EC 1.2.1.88). Catalysed by 1-pyrroline-5-carboxylate dehydrogenase: pruA.
- 3'-Phosphoadenylyl sulfate <=> Adenylyl sulfate. 3'-Phosphoadenylyl sulfate + H2O <=> Adenylyl sulfate + Orthophosphate (R00508, EC 3.1.3.7). Catalysed by bifunctional oligoribonuclease and PAP phosphatase NrnA: SD1155_10530.
- Lactose <=> Lactose 6'-phosphate. Protein N(pi)-phospho-L-histidine + Lactose <=> Protein histidine + Lactose 6'-phosphate (R04393, EC 2.7.1.207). Catalysed by lactose PTS system EIIA component: SD1155_00685; lactose PTS system EIICB component: SD1155_00680.
- Lactose 6'-phosphate <=> D-Galactose 6-phosphate. Lactose 6'-phosphate + H2O <=> beta-D-Glucose + D-Galactose 6-phosphate (R03256, EC 3.2.1.85). Catalysed by 6-phospho-beta-galactosidase: lacG (SD1155_00675).
- D-Galactose 6-phosphate <=> D-Tagatose 6-phosphate (R03240, EC 5.3.1.26). Catalysed by galactose-6-phosphate isomerase: lacB (SD1155_00700), lacA (SD1155_00705).
- Raffinose <=> Melibiose. Raffinose + H2O <=> Melibiose + D-Fructose (R02410, EC 3.2.1.26). Catalysed by beta-fructofuranosidase: SD1155_11885.
- Stachyose <=> D-Gal alpha 1->6D-Gal alpha 1->6D-Glucose. Stachyose + H2O <=> D-Gal alpha 1->6D-Gal alpha 1->6D-Glucose + D-Fructose (R03635, EC 3.2.1.26). Catalysed by beta-fructofuranosidase: SD1155_11885.
- sn-Glycerol 3-phosphate <=> Glycerone phosphate. sn-Glycerol 3-phosphate + NAD+ <=> Glycerone phosphate + NADH + H+ (R00842, EC 1.1.1.94). Catalysed by glycerol-3-phosphate dehydrogenase (NAD(P)+): SD1155_09485.
- sn-Glycerol 3-phosphate <=> Glycerone phosphate. sn-Glycerol 3-phosphate + NADP+ <=> Glycerone phosphate + NADPH + H+ (R00844, EC 1.1.1.94). Catalysed by glycerol-3-phosphate dehydrogenase (NAD(P)+): SD1155_09485.
- sn-Glycerol 3-phosphate <=> Glycerol. ATP + Glycerol <=> ADP + sn-Glycerol 3-phosphate (R00847, EC 2.7.1.30). Catalysed by glycerol kinase: glpK (SD1155_08665).
- sn-Glycerol 3-phosphate <=> Glycerone phosphate. sn-Glycerol 3-phosphate + FAD <=> Glycerone phosphate + FADH2 (R00848, EC 1.1.5.3). Catalysed by glycerol-3-phosphate dehydrogenase: SD1155_08670.
- sn-Glycerol 3-phosphate <=> 1-Acyl-sn-glycerol 3-phosphate. Acyl phosphate + sn-Glycerol 3-phosphate <=> 1-Acyl-sn-glycerol 3-phosphate + Orthophosphate (R12241, EC 2.3.1.275). Catalysed by acyl phosphate:glycerol-3-phosphate acyltransferase: plsY (SD1155_08925).
- 1,2-Diacyl-sn-glycerol <=> Phosphatidate. ATP + 1,2-Diacyl-sn-glycerol <=> ADP + Phosphatidate (R02240, EC 2.7.1.107). Catalysed by diacylglycerol kinase (ATP): SD1155_11515.
- 1,2-Diacyl-sn-glycerol <=> 3-D-Glucosyl-1,2-diacylglycerol. UDP-glucose + 1,2-Diacyl-sn-glycerol <=> UDP + 3-D-Glucosyl-1,2-diacylglycerol (R02689, EC 2.4.1.315). Catalysed by processive 1,2-diacylglycerol beta-glucosyltransferase: SD1155_07405.
- 3-D-Glucosyl-1,2-diacylglycerol <=> Diglucosyldiacylglycerol. 3-D-Glucosyl-1,2-diacylglycerol + UDP-glucose <=> Diglucosyldiacylglycerol + UDP (R04377, EC 2.4.1.315). Catalysed by processive 1,2-diacylglycerol beta-glucosyltransferase: SD1155_07405.
- Diglucosyldiacylglycerol <=> Glycerophosphoglycoglycerolipid. Phosphatidylglycerol + Diglucosyldiacylglycerol <=> 1,2-Diacyl-sn-glycerol + Glycerophosphoglycoglycerolipid (R05081, EC 2.7.8.20). Catalysed by lipoteichoic acid synthase: SD1155_06365.
- alpha-Kojibiosyldiacylglycerol <=> Glycerophosphoglycoglycerolipid. Phosphatidylglycerol + alpha-Kojibiosyldiacylglycerol <=> 1,2-Diacyl-sn-glycerol + Glycerophosphoglycoglycerolipid (R10849, EC 2.7.8.20). Catalysed by lipoteichoic acid synthase: SD1155_06365.
- N-Acetyl-D-glucosamine 6-phosphate <=> D-Glucosamine 6-phosphate. N-Acetyl-D-glucosamine 6-phosphate + H2O <=> D-Glucosamine 6-phosphate + Acetate (R02059, EC 3.5.1.25). Catalysed by N-acetylglucosamine-6-phosphate deacetylase: nagA (SD1155_06295).
- N-Acetyl-D-glucosamine 6-phosphate <=> N-Acetylmuramic acid 6-phosphate. (R)-Lactate + N-Acetyl-D-glucosamine 6-phosphate <=> N-Acetylmuramic acid 6-phosphate + H2O (R08555, EC 4.2.1.126). Catalysed by N-acetylmuramic acid 6-phosphate etherase: murQ (SD1155_01245).
- CDP-diacylglycerol <=> Phosphatidylglycerophosphate. CDP-diacylglycerol + sn-Glycerol 3-phosphate <=> CMP + Phosphatidylglycerophosphate (R01801, EC 2.7.8.5). Catalysed by CDP-diacylglycerol---glycerol-3-phosphate 3-phosphatidyltransferase: pgsA (SD1155_08580).
- Cardiolipin <=> Phosphatidylglycerol. 2 Phosphatidylglycerol <=> Cardiolipin + Glycerol (R07390, EC 2.7.8.-). Catalysed by cardiolipin synthase A/B: cls (SD1155_00150), cls (SD1155_08745).
- D-Glucose 6-phosphate <=> D-Glucose. ATP + D-Glucose <=> ADP + D-Glucose 6-phosphate (R00299, EC 2.7.1.2). Catalysed by glucokinase: SD1155_09820.
- D-Glucose 6-phosphate <=> D-Fructose 6-phosphate (R00771, EC 5.3.1.9). Catalysed by glucose-6-phosphate isomerase: SD1155_07185.
- D-Ornithine <=> 5-Amino-2-oxopentanoic acid. D-Ornithine + 2-Oxo acid <=> 5-Amino-2-oxopentanoic acid + D-Amino acid (R02459, EC 2.6.1.21). Catalysed by D-alanine transaminase: dat.
- Glutathione <=> Cys-Gly. Glutathione + H2O <=> Cys-Gly + L-Glutamate (R00494, EC 3.4.19.13). Catalysed by gamma-glutamyltranspeptidase / glutathione hydrolase: SD1155_02400.
- Glutathione <=> (5-L-Glutamyl)-L-amino acid. Glutathione + L-Amino acid <=> Cys-Gly + (5-L-Glutamyl)-L-amino acid (R01262, EC 2.3.2.2). Catalysed by gamma-glutamyltranspeptidase / glutathione hydrolase: SD1155_02400.
- R-S-Glutathione <=> R-S-Cysteinylglycine. R-S-Glutathione + H2O <=> R-S-Cysteinylglycine + L-Glutamate (R03916, EC 2.3.2.2). Catalysed by gamma-glutamyltranspeptidase / glutathione hydrolase: SD1155_02400.
- Glutathione disulfide <=> Glutathione. Hydrogen peroxide + 2 Glutathione <=> Glutathione disulfide + 2 H2O (R00274, EC 1.11.1.9). Catalysed by glutathione peroxidase: SD1155_08690.
- Nitroalkane <=> Nitrite. Ethylnitronate + Oxygen + Reduced FMN <=> Acetaldehyde + Nitrite + FMN + H2O (R00025, EC 1.13.12.16). Catalysed by nitronate monooxygenase: SD1155_06955.
- L-Asparagine <=> L-Aspartate. L-Asparagine + H2O <=> L-Aspartate + Ammonia (R00485, EC 3.5.1.1). Catalysed by L-asparaginase: SD1155_09505.
- Formamide <=> Ammonia. Formamide + H2O <=> Formate + Ammonia (R00524, EC 3.5.1.49). Catalysed by formamidase: SD1155_03895.
- ITP <=> IMP. ITP + H2O <=> IMP + Diphosphate (R00720, EC 3.6.1.66). Catalysed by XTP/dITP diphosphohydrolase: SD1155_07990.
- ITP <=> IDP. ATP + IDP <=> ADP + ITP (R00722, EC 2.7.4.6). Catalysed by nucleoside-diphosphate kinase: SD1155_09460.
- ADP-ribose <=> D-Ribose 5-phosphate. ADP-ribose + H2O <=> AMP + D-Ribose 5-phosphate (R01054, EC 3.6.1.13, 3.6.1.-). Catalysed by ADP-ribose diphosphatase: SD1155_09580.
- 2-Oxosuccinamate <=> Oxaloacetate. 2-Oxosuccinamate + H2O <=> Oxaloacetate + Ammonia (R00348, EC 3.5.1.3). Catalysed by omega-amidase: SD1155_11845.
- Acyl-[acyl-carrier protein] <=> trans-2,3-Dehydroacyl-[acyl-carrier protein]. Acyl-[acyl-carrier protein] + NADP+ <=> trans-2,3-Dehydroacyl-[acyl-carrier protein] + NADPH + H+ (R01404, EC 1.3.1.10). Catalysed by enoyl-[acyl-carrier protein] reductase I: SD1155_07375.
- Deoxycytidine <=> dCMP. ATP + Deoxycytidine <=> ADP + dCMP (R01666, EC 2.7.1.74). Catalysed by deoxyadenosine/deoxycytidine kinase: SD1155_05570.
- (R)-S-Lactoylglutathione <=> (R)-Lactate. (R)-S-Lactoylglutathione + H2O <=> Glutathione + (R)-Lactate (R01736, EC 3.1.2.6). Catalysed by hydroxyacylglutathione hydrolase: SD1155_09810.
- O-Acetyl-L-homoserine <=> L-Homoserine. Acetyl-CoA + L-Homoserine <=> CoA + O-Acetyl-L-homoserine (R01776, EC 2.3.1.31). Catalysed by homoserine O-acetyltransferase/O-succinyltransferase: SD1155_04185.
- O-Acetyl-L-homoserine <=> L-Homocysteine. O-Acetyl-L-homoserine + Thiosulfate + Thioredoxin + H+ <=> L-Homocysteine + Sulfite + Thioredoxin disulfide + Acetate (R02026). Catalysed by cystathionine gamma-synthase: SD1155_04610.
- Imidazole-4-acetaldehyde <=> Imidazole-4-acetate. Imidazole-4-acetaldehyde + NAD+ + H2O <=> Imidazole-4-acetate + NADH + H+ (R04065, EC 1.2.1.3). Catalysed by aldehyde dehydrogenase (NAD+): SD1155_00320, SD1155_02340.
- D-Mannitol 1-phosphate <=> D-Fructose 6-phosphate. D-Mannitol 1-phosphate + NAD+ <=> D-Fructose 6-phosphate + NADH + H+ (R00758, EC 1.1.1.17). Catalysed by mannitol-1-phosphate 5-dehydrogenase: SD1155_00485.
- (S)-Lactaldehyde <=> (S)-Lactate. (S)-Lactaldehyde + NAD+ + H2O <=> (S)-Lactate + NADH + H+ (R01446, EC 1.2.1.22). Catalysed by lactaldehyde dehydrogenase / glycolaldehyde dehydrogenase: SD1155_02295.
- Nicotinamide-beta-riboside <=> Nicotinamide. Nicotinamide-beta-riboside + Orthophosphate <=> Nicotinamide + alpha-D-Ribose 1-phosphate (R02294, EC 2.4.2.1). Catalysed by purine-nucleoside phosphorylase: deoD.
- Nicotinamide D-ribonucleotide <=> NAD+. ATP + Nicotinamide D-ribonucleotide <=> Diphosphate + NAD+ (R00137, EC 2.7.7.18). Catalysed by nicotinate-nucleotide adenylyltransferase: SD1155_10050.
- Deoxycytidine <=> Deoxyuridine. Deoxycytidine + H2O <=> Deoxyuridine + Ammonia (R02485, EC 3.5.4.5). Catalysed by cytidine deaminase: cdd.
- Deoxyuridine <=> dUMP. ATP + Deoxyuridine <=> ADP + dUMP (R02099, EC 2.7.1.21). Catalysed by thymidine kinase: SD1155_00300.
- Deoxyuridine <=> Uracil. Deoxyuridine + Orthophosphate <=> Uracil + 2-Deoxy-D-ribose 1-phosphate (R02484, EC 2.4.2.2, 2.4.2.1). Catalysed by pyrimidine-nucleoside phosphorylase: deoA; purine-nucleoside phosphorylase: deoD.
- Mannitol <=> D-Mannitol 1-phosphate. Protein N(pi)-phospho-L-histidine + Mannitol <=> Protein histidine + D-Mannitol 1-phosphate (R02704, EC 2.7.1.197). Catalysed by mannitol PTS system EIIA component: SD1155_00480; mannitol PTS system EIICBA or EIICB component: SD1155_00470.
- beta-D-Fructose 6-phosphate <=> alpha-D-Glucose 6-phosphate. alpha-D-Glucose 6-phosphate <=> beta-D-Fructose 6-phosphate (R02740, EC 5.3.1.9). Catalysed by glucose-6-phosphate isomerase: SD1155_07185.
- 2-Deoxy-D-ribose 1-phosphate <=> 2-Deoxy-D-ribose 5-phosphate (R02749, EC 5.4.2.7). Catalysed by phosphopentomutase: deoB.
- 2-Deoxy-D-ribose 5-phosphate <=> D-Glyceraldehyde 3-phosphate. 2-Deoxy-D-ribose 5-phosphate <=> D-Glyceraldehyde 3-phosphate + Acetaldehyde (R01066, EC 4.1.2.4). Catalysed by deoxyribose-phosphate aldolase: deoC (SD1155_00400).
- 3-Oxoacyl-[acyl-carrier protein] <=> (3R)-3-Hydroxyacyl-[acyl-carrier protein]. (3R)-3-Hydroxyacyl-[acyl-carrier protein] + NADP+ <=> 3-Oxoacyl-[acyl-carrier protein] + NADPH + H+ (R02767, EC 1.1.1.100). Catalysed by 3-oxoacyl-[acyl-carrier protein] reductase: SD1155_08315, SD1155_08565.
- (3R)-3-Hydroxyacyl-[acyl-carrier protein] <=> trans-2,3-Dehydroacyl-[acyl-carrier protein]. (3R)-3-Hydroxyacyl-[acyl-carrier protein] <=> trans-2,3-Dehydroacyl-[acyl-carrier protein] + H2O (R10208, EC 4.2.1.59). Catalysed by 3-hydroxyacyl-[acyl-carrier-protein] dehydratase: fabZ.
- UDP-N-acetylmuramoyl-L-alanine <=> UDP-N-acetylmuramoyl-L-alanyl-D-glutamate. ATP + UDP-N-acetylmuramoyl-L-alanine + D-Glutamate <=> ADP + Orthophosphate + UDP-N-acetylmuramoyl-L-alanyl-D-glutamate (R02783, EC 6.3.2.9). Catalysed by UDP-N-acetylmuramoylalanine--D-glutamate ligase: SD1155_08075.
- UDP-N-acetylmuramoyl-L-alanyl-D-glutamate <=> UDP-N-acetylmuramoyl-L-alanyl-gamma-D-glutamyl-L-lysine. ATP + UDP-N-acetylmuramoyl-L-alanyl-D-glutamate + L-Lysine <=> ADP + Orthophosphate + UDP-N-acetylmuramoyl-L-alanyl-gamma-D-glutamyl-L-lysine (R02786, EC 6.3.2.7). Catalysed by UDP-N-acetylmuramoyl-L-alanyl-D-glutamate-L-lysine ligase: SD1155_07410.
- UDP-N-acetylmuramoyl-L-alanyl-gamma-D-glutamyl-L-lysine <=> UDPMurNAc(oyl-L-Ala-D-gamma-Glu-L-Lys-D-Ala-D-Ala). ATP + UDP-N-acetylmuramoyl-L-alanyl-gamma-D-glutamyl-L-lysine + D-Alanyl-D-alanine <=> ADP + Orthophosphate + UDPMurNAc(oyl-L-Ala-D-gamma-Glu-L-Lys-D-Ala-D-Ala) (R04573, EC 6.3.2.10). Catalysed by UDP-N-acetylmuramoyl-tripeptide--D-alanyl-D-alanine ligase: SD1155_00120.
- UDPMurNAc(oyl-L-Ala-D-gamma-Glu-L-Lys-D-Ala-D-Ala) <=> MurAc(oyl-L-Ala-D-gamma-Glu-L-Lys-D-Ala-D-Ala)-diphospho-undecaprenol. UDPMurNAc(oyl-L-Ala-D-gamma-Glu-L-Lys-D-Ala-D-Ala) + di-trans,poly-cis-Undecaprenyl phosphate <=> UMP + MurAc(oyl-L-Ala-D-gamma-Glu-L-Lys-D-Ala-D-Ala)-diphospho-undecaprenol (R05629, EC 2.7.8.13). Catalysed by phospho-N-acetylmuramoyl-pentapeptide-transferase: SD1155_08070.
- Undecaprenyl-diphospho-N-acetylmuramoyl-(N-acetylglucosamine)-L-alanyl-gamma-D-glutamyl-L-lysyl-D-alanyl-D-alanine <=> Undecaprenyl-diphospho-N-acetylmuramoyl-(N-acetylglucosamine)-L-alanyl-D-isoglutaminyl-L-lysyl-D-alanyl-D-alanine. ATP + Undecaprenyl-diphospho-N-acetylmuramoyl-(N-acetylglucosamine)-L-alanyl-gamma-D-glutamyl-L-lysyl-D-alanyl-D-alanine + Ammonia <=> ADP + Orthophosphate + Undecaprenyl-diphospho-N-acetylmuramoyl-(N-acetylglucosamine)-L-alanyl-D-isoglutaminyl-L-lysyl-D-alanyl-D-alanine (R05030, EC 6.3.5.13). Catalysed by lipid II isoglutaminyl synthase (glutamine-hydrolysing): SD1155_11470; lipid II isoglutaminyl synthase (glutamine-hydrolysing): SD1155_11475.
- Undecaprenyl-diphospho-N-acetylmuramoyl-(N-acetylglucosamine)-L-alanyl-D-isoglutaminyl-L-lysyl-D-alanyl-D-alanine <=> Undecaprenyl-diphospho-N-acetylmuramoyl-(N-acetylglucosamine)-L-alanyl-D-isoglutaminyl-L-lysyl-(glycyl)-D-alanyl-D-alanine. Glycyl-tRNA(Gly) + Undecaprenyl-diphospho-N-acetylmuramoyl-(N-acetylglucosamine)-L-alanyl-D-isoglutaminyl-L-lysyl-D-alanyl-D-alanine <=> tRNA(Gly) + Undecaprenyl-diphospho-N-acetylmuramoyl-(N-acetylglucosamine)-L-alanyl-D-isoglutaminyl-L-lysyl-(glycyl)-D-alanyl-D-alanine (R08776, EC 2.3.2.16). Catalysed by peptidoglycan pentaglycine glycine transferase (the first glycine): SD1155_00950.
- Undecaprenyl-diphospho-N-acetylmuramoyl-(N-acetylglucosamine)-L-alanyl-D-isoglutaminyl-L-lysyl-(glycyl)-D-alanyl-D-alanine <=> Undecaprenyl-diphospho-N-acetylmuramoyl-(N-acetylglucosamine)-L-alanyl-D-isoglutaminyl-L-lysyl-(glycyl)3-D-alanyl-D-alanine. 2 Glycyl-tRNA(Gly) + Undecaprenyl-diphospho-N-acetylmuramoyl-(N-acetylglucosamine)-L-alanyl-D-isoglutaminyl-L-lysyl-(glycyl)-D-alanyl-D-alanine <=> 2 tRNA(Gly) + Undecaprenyl-diphospho-N-acetylmuramoyl-(N-acetylglucosamine)-L-alanyl-D-isoglutaminyl-L-lysyl-(glycyl)3-D-alanyl-D-alanine (R08777, EC 2.3.2.17). Catalysed by peptidoglycan pentaglycine glycine transferase (the second and third glycine): SD1155_09025.
- Undecaprenyl-diphospho-N-acetylmuramoyl-(N-acetylglucosamine)-L-alanyl-D-isoglutaminyl-L-lysyl-(glycyl)3-D-alanyl-D-alanine <=> Undecaprenyl-diphospho-N-acetylmuramoyl-(N-acetylglucosamine)-L-alanyl-D-isoglutaminyl-L-lysyl-(glycyl)5-D-alanyl-D-alanine. 2 Glycyl-tRNA(Gly) + Undecaprenyl-diphospho-N-acetylmuramoyl-(N-acetylglucosamine)-L-alanyl-D-isoglutaminyl-L-lysyl-(glycyl)3-D-alanyl-D-alanine <=> 2 tRNA(Gly) + Undecaprenyl-diphospho-N-acetylmuramoyl-(N-acetylglucosamine)-L-alanyl-D-isoglutaminyl-L-lysyl-(glycyl)5-D-alanyl-D-alanine (R08778, EC 2.3.2.18). Catalysed by peptidoglycan pentaglycine glycine transferase (the fourth and fifth glycine): SD1155_09030.
- Undecaprenyl-diphospho-N-acetylmuramoyl-(N-acetylglucosamine)-L-alanyl-gamma-D-glutamyl-L-lysyl-(L-alanyl)-D-alanyl-D-alanine <=> Undecaprenyl-diphospho-N-acetylmuramoyl-(N-acetylglucosamine)-L-alanyl-gamma-D-glutamyl-L-lysyl-(L-alanyl-L-alanyl)-D-alanyl-D-alanine. L-Alanyl-tRNA + Undecaprenyl-diphospho-N-acetylmuramoyl-(N-acetylglucosamine)-L-alanyl-gamma-D-glutamyl-L-lysyl-(L-alanyl)-D-alanyl-D-alanine <=> tRNA(Ala) + Undecaprenyl-diphospho-N-acetylmuramoyl-(N-acetylglucosamine)-L-alanyl-gamma-D-glutamyl-L-lysyl-(L-alanyl-L-alanyl)-D-alanyl-D-alanine (R08780, EC 2.3.2.-). Catalysed by alanine adding enzyme: SD1155_04360.
- XTP <=> Xanthosine 5'-phosphate. XTP + H2O <=> Xanthosine 5'-phosphate + Diphosphate (R02720, EC 3.6.1.66). Catalysed by XTP/dITP diphosphohydrolase: SD1155_07990.
- Pantetheine <=> Pantetheine 4'-phosphate. ATP + Pantetheine <=> ADP + Pantetheine 4'-phosphate (R02971, EC 2.7.1.33). Catalysed by type II pantothenate kinase: SD1155_00360.
- 3-Mercaptolactate <=> Mercaptopyruvate. 3-Mercaptolactate + NAD+ <=> Mercaptopyruvate + NADH + H+ (R03104, EC 1.1.1.27). Catalysed by L-lactate dehydrogenase: SD1155_02755.
- UDP-N-acetylmuramoyl-L-alanine <=> UDP-N-acetylmuramate. ATP + UDP-N-acetylmuramate + L-Alanine <=> ADP + Orthophosphate + UDP-N-acetylmuramoyl-L-alanine (R03193, EC 6.3.2.8). Catalysed by UDP-N-acetylmuramate--alanine ligase: SD1155_10730.
- O-Acetyl-L-homoserine <=> L-Cystathionine. O-Acetyl-L-homoserine + L-Cysteine <=> L-Cystathionine + Acetate (R03217, EC 2.5.1.48). Catalysed by cystathionine gamma-synthase: SD1155_04610.
- 4-Trimethylammoniobutanal <=> 4-Trimethylammoniobutanoate. 4-Trimethylammoniobutanal + NAD+ + H2O <=> 4-Trimethylammoniobutanoate + NADH + H+ (R03283, EC 1.2.1.3). Catalysed by aldehyde dehydrogenase (NAD+): SD1155_00320, SD1155_02340.
- 2-Carboxy-2,5-dihydro-5-oxofuran-2-acetate <=> 2-Oxo-2,3-dihydrofuran-5-acetate. 2-Carboxy-2,5-dihydro-5-oxofuran-2-acetate <=> 2-Oxo-2,3-dihydrofuran-5-acetate + CO2 (R03470, EC 4.1.1.44). Catalysed by 4-carboxymuconolactone decarboxylase: SD1155_03930.
- 2',3'-Cyclic AMP <=> 3'-AMP. 2',3'-Cyclic AMP + H2O <=> 3'-AMP (R03537, EC 3.1.4.16). Catalysed by 2',3'-cyclic-nucleotide 2'-phosphodiesterase / 3'-nucleotidase: SD1155_03195; 2',3'-cyclic-nucleotide 2'-phosphodiesterase: SD1155_08605.
- 3'-AMP <=> Adenosine. 3'-AMP + H2O <=> Adenosine + Orthophosphate (R01562, EC 3.1.3.6). Catalysed by 2',3'-cyclic-nucleotide 2'-phosphodiesterase / 3'-nucleotidase: SD1155_03195.
- 2',3'-Cyclic UMP <=> 3'-UMP. 2',3'-Cyclic UMP + H2O <=> 3'-UMP (R03538, EC 3.1.4.16). Catalysed by 2',3'-cyclic-nucleotide 2'-phosphodiesterase / 3'-nucleotidase: SD1155_03195; 2',3'-cyclic-nucleotide 2'-phosphodiesterase: SD1155_08605.
- 3'-UMP <=> Uridine. 3'-UMP + H2O <=> Uridine + Orthophosphate (R01877, EC 3.1.3.6). Catalysed by 2',3'-cyclic-nucleotide 2'-phosphodiesterase / 3'-nucleotidase: SD1155_03195.
- Carbamate <=> Carbamoyl phosphate. ATP + Carbamate <=> ADP + Carbamoyl phosphate (R01395, EC 2.7.2.2, 6.3.5.5). Catalysed by carbamate kinase: arcC; carbamoyl-phosphate synthase large subunit: SD1155_08180; carbamoyl-phosphate synthase small subunit: SD1155_08175.
- L-Selenocysteine <=> L-Alanine + Hydrogen selenide. L-Selenocysteine + Reduced acceptor <=> Hydrogen selenide + L-Alanine + Acceptor (R03599, EC 4.4.1.16). Catalysed by cysteine desulfurase / selenocysteine lyase: SD1155_06935.
- Phylloquinone <=> Phylloquinol. Phylloquinone + NADH + H+ <=> Phylloquinol + NAD+ (R03816, EC 1.6.5.2). Catalysed by NAD(P)H dehydrogenase (quinone): SD1155_03240; NAD(P)H dehydrogenase (quinone): SD1155_05545.
- Glutaminyl-tRNA <=> L-Glutamyl-tRNA(Gln). Glutaminyl-tRNA + L-Glutamate + Orthophosphate + ADP <=> L-Glutamyl-tRNA(Gln) + L-Glutamine + ATP + H2O (R03905, EC 6.3.5.7). Catalysed by aspartyl-tRNA(Asn)/glutamyl-tRNA(Gln) amidotransferase subunit B: SD1155_11520; aspartyl-tRNA(Asn)/glutamyl-tRNA(Gln) amidotransferase subunit C: SD1155_11530.
- L-Glutamyl-tRNA(Gln) <=> L-Glutamate. ATP + L-Glutamate + tRNA(Gln) <=> AMP + Diphosphate + L-Glutamyl-tRNA(Gln) (R03651, EC 6.1.1.24). Catalysed by nondiscriminating glutamyl-tRNA synthetase: SD1155_05385.
- 2',3'-Cyclic CMP <=> 3'-CMP. 2',3'-Cyclic CMP + H2O <=> 3'-CMP (R03929, EC 3.1.4.16). Catalysed by 2',3'-cyclic-nucleotide 2'-phosphodiesterase / 3'-nucleotidase: SD1155_03195; 2',3'-cyclic-nucleotide 2'-phosphodiesterase: SD1155_08605.
- 3'-CMP <=> Cytidine. 3'-CMP + H2O <=> Cytidine + Orthophosphate (R02370, EC 3.1.3.6). Catalysed by 2',3'-cyclic-nucleotide 2'-phosphodiesterase / 3'-nucleotidase: SD1155_03195.
- 5-Hydroxyindoleacetaldehyde <=> 5-Hydroxyindoleacetate. 5-Hydroxyindoleacetaldehyde + NAD+ + H2O <=> 5-Hydroxyindoleacetate + H+ + NADH (R04903, EC 1.2.1.3). Catalysed by aldehyde dehydrogenase (NAD+): SD1155_00320, SD1155_02340.
- L-Selenocysteine <=> L-Selenocystathionine. O-Phosphorylhomoserine + L-Selenocysteine <=> L-Selenocystathionine + Orthophosphate (R04944, EC 2.5.1.48). Catalysed by cystathionine gamma-synthase: SD1155_04610.
- L-Selenocystathionine <=> Selenohomocysteine. L-Selenocystathionine + H2O <=> Selenohomocysteine + Ammonia + Pyruvate (R04941, EC 4.4.1.13). Catalysed by cysteine-S-conjugate beta-lyase: SD1155_04605.
- Selenohomocysteine <=> L-Selenomethionine. Selenohomocysteine + 5-Methyltetrahydropteroyltri-L-glutamate <=> L-Selenomethionine + Tetrahydropteroyltri-L-glutamate (R09365, EC 2.1.1.13, 2.1.1.14). Catalysed by 5-methyltetrahydropteroyltriglutamate--homocysteine methyltransferase: metE; methionine synthase / methylenetetrahydrofolate reductase (NADH): SD1155_04600.
- L-Selenomethionine <=> Selenomethionyl-tRNA(Met). ATP + L-Selenomethionine + tRNA(Met) <=> AMP + Diphosphate + Selenomethionyl-tRNA(Met) (R04773, EC 6.1.1.10). Catalysed by methionyl-tRNA synthetase: SD1155_05135.
- L-Selenocysteine <=> L-Selenocystathionine. O-Succinyl-L-homoserine + L-Selenocysteine <=> L-Selenocystathionine + Succinate (R04946, EC 2.5.1.48). Catalysed by cystathionine gamma-synthase: SD1155_04610.
- 2',3'-Cyclic GMP <=> Guanosine 3'-phosphate. 2',3'-Cyclic GMP + H2O <=> Guanosine 3'-phosphate (R05135, EC 3.1.4.16). Catalysed by 2',3'-cyclic-nucleotide 2'-phosphodiesterase / 3'-nucleotidase: SD1155_03195; 2',3'-cyclic-nucleotide 2'-phosphodiesterase: SD1155_08605.
- Guanosine 3'-phosphate <=> Guanosine. Guanosine 3'-phosphate + H2O <=> Guanosine + Orthophosphate (R02148, EC 3.1.3.6). Catalysed by 2',3'-cyclic-nucleotide 2'-phosphodiesterase / 3'-nucleotidase: SD1155_03195.
- trans-3-Chloroacrylic acid <=> trans-3-Chloroallyl aldehyde. trans-3-Chloroallyl aldehyde + H2O <=> trans-3-Chloroacrylic acid + 2 H+ (R05237, EC 1.2.1.3). Catalysed by aldehyde dehydrogenase (NAD+): SD1155_00320, SD1155_02340.
- cis-3-Chloroacrylic acid <=> cis-3-Chloroallyl aldehyde. cis-3-Chloroallyl aldehyde + H2O <=> cis-3-Chloroacrylic acid + 2 H+ (R05238, EC 1.2.1.3). Catalysed by aldehyde dehydrogenase (NAD+): SD1155_00320, SD1155_02340.
- Chloroacetic acid <=> Chloroacetaldehyde. Chloroacetaldehyde + NAD+ + H2O <=> Chloroacetic acid + NADH + H+ (R05286, EC 1.2.1.3). Catalysed by aldehyde dehydrogenase (NAD+): SD1155_00320, SD1155_02340.
- 4-Chlorocatechol <=> 5-Chloro-2-hydroxymuconic semialdehyde. 4-Chlorocatechol + Oxygen <=> 5-Chloro-2-hydroxymuconic semialdehyde (R05406, EC 1.13.11.2). Catalysed by catechol 2,3-dioxygenase: SD1155_02315, SD1155_08130.
- L-Allothreonine <=> Glycine. L-Allothreonine <=> Glycine + Acetaldehyde (R06171, EC 4.1.2.48). Catalysed by threonine aldolase: SD1155_08735.
- (R)-Lipoate <=> Lipoyl-AMP. ATP + (R)-Lipoate <=> Diphosphate + Lipoyl-AMP (R07770, EC 6.3.1.20). Catalysed by lipoate---protein ligase: SD1155_07455.
- Propan-2-ol <=> Acetone. Propan-2-ol + NAD+ <=> Acetone + NADH + H+ (R10703, EC 1.1.1.-). Catalysed by alcohol dehydrogenase: SD1155_02450.
- (S)-2-Aminobutanoate <=> 2-Oxobutanoate. (S)-2-Aminobutanoate + 2-Oxoglutarate <=> 2-Oxobutanoate + L-Glutamate (R10991, EC 2.6.1.42). Catalysed by branched-chain amino acid aminotransferase: SD1155_05560.
- (R)-Lipoate <=> Enzyme N6-(lipoyl)lysine. ATP + (R)-Lipoate + [Lipoyl-carrier protein]-L-lysine <=> Protein N6-(lipoyl)lysine + AMP + Diphosphate (R11143, EC 6.3.1.20). Catalysed by lipoate---protein ligase: SD1155_07455.
- Acyl-[acyl-carrier protein] <=> Acyl phosphate. Acyl-[acyl-carrier protein] + Orthophosphate <=> Acyl phosphate + Acyl-carrier protein (R12240, EC 2.3.1.274). Catalysed by phosphate acyltransferase: SD1155_08305.
- (R)-Lipoate <=> Lipoylprotein. ATP + (R)-Lipoate + Glycine cleavage system H <=> Lipoylprotein + AMP + Diphosphate (R12433, EC 6.3.1.20). Catalysed by lipoate---protein ligase: SD1155_07455.
- Dihydrolipoate <=> Dihydrolipoyl-AMP. ATP + Dihydrolipoate <=> Dihydrolipoyl-AMP + Diphosphate (R12434). Catalysed by lipoate---protein ligase: SD1155_07455.
- Acyl-[acyl-carrier protein] + Malonyl-[acyl-carrier protein] <=> 3-Oxoacyl-[acyl-carrier protein] + CO2 + Acyl-carrier protein (R02768, EC 2.3.1.179). Catalysed by 3-oxoacyl-[acyl-carrier-protein] synthase II: fabF.

## Other genes on the map
- SD1155_00250: F0F1 ATP synthase subunit A [K02108]
- atpF (SD1155_00240): ATP synthase F0 subunit B [K02109]
- SD1155_00245: ATP synthase subunit C [K02110]
- SD1155_00230: F0F1 ATP synthase subunit alpha [K02111; EC 7.1.2.2, 7.2.2.1]
- atpD (SD1155_00220): F0F1 ATP synthase subunit beta [K02112; EC 7.1.2.2, 7.2.2.1]
- SD1155_00235: F0F1 ATP synthase subunit delta [K02113]
- SD1155_00215: F0F1 ATP synthase subunit epsilon [K02114]
- SD1155_00225: F0F1 ATP synthase subunit gamma [K02115]
- nagB (SD1155_05635): glucosamine-6-phosphate deaminase [K02564; EC 3.5.99.6]
- SD1155_07050: NAD(P)/FAD-dependent oxidoreductase [K03885; EC 1.6.5.9]
- SD1155_07065: FAD-dependent oxidoreductase [K03885; EC 1.6.5.9]
- SD1155_11390: glycosyltransferase [K04478; EC 2.4.99.28]
- SD1155_09375: transglycosylase [K05366; EC 2.4.99.28, 3.4.16.4]
- SD1155_03515: DUF1958 domain-containing protein [K07258; EC 3.4.16.4]
- SD1155_05985: DUF1958 domain-containing protein [K07258; EC 3.4.16.4]
- SD1155_03500: D-alanyl-D-alanine carboxypeptidase [K07260; EC 3.4.17.14]
- SD1155_02580: N-succinyldiaminopimelate aminotransferase [K08969; EC 2.6.1.117]
- SD1155_10685: penicillin-binding protein [K12551; EC 2.4.99.28]
- SD1155_08065: PASTA domain-containing protein [K12552; EC 3.4.-.-]
- SD1155_09845: penicillin-binding protein 2 [K12553; EC 3.4.-.-]
- SD1155_11615: aldehyde dehydrogenase [K25072; EC 1.2.99.10, 1.2.99.-]

This pathway is Metabolic pathways - Sulfitobacter donghicola.
KEGG pathway sdo01100

## Modules complete in this genome
- Valine/isoleucine biosynthesis, pyruvate => valine / 2-oxobutanoate => isoleucine (M00019)
- Cysteine biosynthesis, serine => cysteine (M00021)
- Shikimate pathway, phosphoenolpyruvate + erythrose-4P => chorismate (M00022)
- Tryptophan biosynthesis, chorismate => tryptophan (M00023)
- Riboflavin biosynthesis, plants and bacteria, GTP => riboflavin/FMN/FAD (M00125)
- Tetrahydrofolate biosynthesis, GTP => THF (M00126)
- C10-C20 isoprenoid biosynthesis, bacteria (M00364)
- Ornithine biosynthesis, glutamate => ornithine (M00028)
- De novo purine biosynthesis, PRPP + glutamine => IMP (M00048)
- Adenine ribonucleotide biosynthesis, IMP => ADP,ATP (M00049)
- Guanine ribonucleotide biosynthesis, IMP => GDP,GTP (M00050)
- Pyrimidine ribonucleotide biosynthesis, UMP => UDP/UTP,CDP/CTP (M00052)
- Deoxyribonucleotide biosynthesis, ADP/GDP/CDP/UDP => dATP/dGTP/dCTP/dUTP (M00053)
- C1-unit interconversion, prokaryotes (M00140)
- Formaldehyde assimilation, ribulose monophosphate pathway (M00345)
- Histidine degradation, histidine => N-formiminoglutamate => glutamate (M00045)
- Citrate cycle, first carbon oxidation, oxaloacetate => 2-oxoglutarate (M00010)
- Citrate cycle, second carbon oxidation, 2-oxoglutarate => oxaloacetate (M00011)
- Glycolysis, core module involving three-carbon compounds (M00002)
- Gluconeogenesis, oxaloacetate => fructose-6P (M00003)
- Pentose phosphate pathway (Pentose phosphate cycle) (M00004)
- PRPP biosynthesis, ribose-5P => PRPP (M00005)
- Pentose phosphate pathway, oxidative phase, glucose-6P => ribulose-5P (M00006)
- Glycolysis (Embden-Meyerhof pathway), glucose => pyruvate (M00001)
- Pantothenate biosynthesis, valine/L-aspartate => pantothenate (M00119)
- Pentose phosphate pathway, non-oxidative phase, fructose-6P => ribose-5P (M00007)
- Citrate cycle (TCA cycle, Krebs cycle) (M00009)
- Methionine biosynthesis, aspartate => homoserine => methionine (M00017)
- Threonine biosynthesis, aspartate => homoserine => threonine (M00018)
- Coenzyme A biosynthesis, pantothenate => CoA (M00120)
- Assimilatory sulfate reduction, sulfate => H2S (M00176)
- UDP-Glc biosynthesis, Glc => UDP-Glc (M00549)
- Betaine biosynthesis, choline => betaine (M00555)
- Glycine cleavage system (M00621)
- Cytochrome aa3-600 menaquinol oxidase (M00416)
- Isoleucine biosynthesis, threonine => 2-oxobutanoate => isoleucine (M00570)
- F-type ATPase, prokaryotes and chloroplasts (M00157)
- Phosphate acetyltransferase-acetate kinase pathway, acetyl-CoA => acetate (M00579)
- Pentose phosphate pathway, archaea, fructose-6P => ribose-5P (M00580)
- Fatty acid biosynthesis, elongation (M00083)
- Pyruvate oxidation, pyruvate => acetyl-CoA (M00307)
- Arginine biosynthesis, ornithine => arginine (M00844)
- Staphyloferrin A biosynthesis, L-ornithine => staphyloferrin A (M00876)
- Lipoic acid biosynthesis, animals and bacteria, octanoyl-ACP => dihydrolipoyl-H => dihydrolipoyl-E2 (M00883)
- Molybdenum cofactor biosynthesis, GTP => molybdenum cofactor (M00880)
- Staphylopine biosynthesis, L-histidine => staphylopine (M00949)
- Proline degradation, proline => glutamate (M00970)
- Proline metabolism (M00972)
- Heme biosynthesis, bacteria, glutamyl-tRNA => coproporphyrin III => heme (M00926)
- UDP-GlcNAc biosynthesis, prokaryotes, Fru-6P => UDP-GlcNAc (M00909)
- Pyridoxal phosphate biosynthesis, R5P + glyceraldehyde-3P + glutamine => pyridoxal-P (M00916)
- Thiamine salvage pathway, HMP/HET => TMP (M00899)
- UDP-MurNAc biosynthesis, Fru-6P => UDP-MurNAc (M00995)
- PreQ1 biosynthesis, GTP => 7-Aminomethyl-7-deazaguanine (M00988)
